AGORA2 Bacillus cereus Rock3 42: Squalene and cholesterol synthesis
Organism: Bacillus cereus Rock3 42
3 reactions and 6 genes.

- (R)-5-Diphosphomevalonate + ATP → ADP + Carbon dioxide + Isopentenyl diphosphate + hydrogenphosphate in the cytosol. Diphosphomevalonate Decarboxylase, Cytosol, encoded by WP_000252614.1. MetaNetX MNXR68753.
- Isopentenyl diphosphate ⇌ Dimethylallyl diphosphate in the cytosol. Isopentenyl-Diphosphate D-Isomerase (EC 5.3.3.2), encoded by BCERE0021_RS07270. Rhea 23287; KEGG R01123; MetaNetX MNXR100796.
- Farnesyl diphosphate ⇌ alpha-Farnesene + Diphosphate in the cytosol. (2E,6E)-farnesyl-diphosphate diphosphate-lyase(alpha-farnesene-forming), encoded by WP_001269368.1 or BCERE0021_RS13765 or BCERE0021_RS07355 or WP_001269399.1.